UO_31 (SysBioChalmers/EnzymeConstrained_humanModels): Histidine metabolism
Organism: Homo sapiens
7 reactions and 27 genes.

- histamine + SAM => H+ + N-methylhistamine + SAH in the cytosol. HMR_4429 (EC 2.1.1.8), encoded by HNMT.
- H2O + N-methylhistamine + O2 => H+ + H2O2 + methylimidazole-acetaldehyde + NH3 in the cytosol. HMR_4430 (EC 1.4.3.4), encoded by AOC1.
- H2O + methylimidazole-acetaldehyde + NAD+ => 2 H+ + methylimidazoleacetic acid + NADH in the cytosol. HMR_4431 (EC 1.2.1.5), encoded by ALDH3B1 or ALDH1A3.
- H2O + histamine + O2 => H+ + H2O2 + imidazole-4-acetaldehyde + NH3 in the cytosol. HMR_8783 (EC 1.4.3.6, 1.4.3.21, 1.4.3.22), encoded by AOC1.
- H2O + imidazole-4-acetaldehyde + NAD+ => 2 H+ + imidazole-4-acetate + NADH in the cytosol. HMR_8784 (EC 1.2.1.3), encoded by ALDH3A2 or ALDH2 or ALDH1B1 or ALDH9A1 or ALDH7A1.
- acetyl-CoA + S-[2-carboxy-1-(1H-imidazol-4-yl)ethyl]-L-cysteine => CoA + H+ + N-acetyl-S-[2-carboxy-1-(1H-imidazol-4-yl)ethyl]-L-cysteine in the cytosol. HMR_5338 (EC 2.3.1.199), encoded by ELOVL5 or ELOVL1 or ELOVL7 or ELOVL6 or ELOVL2. PMID 8898873, 11669511.
- H2O + N-acetyl-S-[2-carboxy-1-(1H-imidazol-4-yl)ethyl]-L-cysteine <=> acetate + S-[2-carboxy-1-(1H-imidazol-4-yl)ethyl]-L-cysteine in the cytosol. HMR_5339 (EC 3.5.1.-), encoded by SIRT2 or SIRT6 or ACER3 or SIRT1 or SIRT5 or OARD1 or MACROD1 or NAAA or SIRT3 or NTAQ1 or NTAN1 or MACROD2 or SIRT7. PMID 11669511, 8898873.

Genes: HNMT, AOC1, ALDH3B1, ALDH1A3, ELOVL5, ELOVL1, ELOVL7, ELOVL6, ELOVL2, SIRT2, SIRT6, ACER3, SIRT1, SIRT5, OARD1, MACROD1, NAAA, SIRT3, NTAQ1, NTAN1, MACROD2, SIRT7, ALDH3A2, ALDH2, ALDH1B1, ALDH9A1, ALDH7A1